Monobactam biosynthesis - Burkholderia humptydooensis 2002721687
KEGG pathway bul00261
Organism: Burkholderia humptydooensis 2002721687 (Prokaryotes > Bacteria > Betaproteobacteria > Burkholderia)
The steps and any description are KEGG's general ones. This genome's genes are matched to them by orthology.
Class: Metabolism > Biosynthesis of other secondary metabolites

[Reactions]
L-4-Hydroxyphenylglycine + L-Arginine + L-Serine => Nocardicin G. 5 ATP + 3 L-4-Hydroxyphenylglycine + L-Arginine + L-Serine + H2O <=> 5 AMP + 5 Diphosphate + Nocardicin G + L-4-Hydroxyphenylglycyl-L-arginine (R10880). Catalysed by MbtH protein: BW21_2134, BW21_4965.
L-Aspartate => 4-Phospho-L-aspartate. ATP + L-Aspartate <=> ADP + 4-Phospho-L-aspartate (R00480, EC 2.7.2.4). Catalysed by aspartate kinase: BW21_1544.
Sulfate => Adenylyl sulfate. ATP + Sulfate <=> Diphosphate + Adenylyl sulfate (R00529, EC 2.7.7.4). Catalysed by sulfate adenylyltransferase subunit 1: cysN (BW21_3004); sulfate adenylyltransferase subunit 2: cysD (BW21_3005).
Pyruvate + L-Aspartate 4-semialdehyde => (2S,4S)-4-Hydroxy-2,3,4,5-tetrahydrodipicolinate. L-Aspartate 4-semialdehyde + Pyruvate <=> (2S,4S)-4-Hydroxy-2,3,4,5-tetrahydrodipicolinate + H2O (R10147, EC 4.3.3.7). Catalysed by 4-hydroxy-tetrahydrodipicolinate synthase: dapA (BW21_1525), BW21_3020, dapA (BW21_3535), BW21_6333.
(2S,4S)-4-Hydroxy-2,3,4,5-tetrahydrodipicolinate => 2,3,4,5-Tetrahydrodipicolinate. 2,3,4,5-Tetrahydrodipicolinate + NAD+ + H2O <=> (2S,4S)-4-Hydroxy-2,3,4,5-tetrahydrodipicolinate + NADH + H+ (R04198, EC 1.17.1.8). Catalysed by 4-hydroxy-tetrahydrodipicolinate reductase: dapB (BW21_763).
(2S,4S)-4-Hydroxy-2,3,4,5-tetrahydrodipicolinate => 2,3,4,5-Tetrahydrodipicolinate. 2,3,4,5-Tetrahydrodipicolinate + NADP+ + H2O <=> (2S,4S)-4-Hydroxy-2,3,4,5-tetrahydrodipicolinate + NADPH + H+ (R04199, EC 1.17.1.8). Catalysed by 4-hydroxy-tetrahydrodipicolinate reductase: dapB.

[Other genes on the map]
asd (BW21_3755): aspartate-semialdehyde dehydrogenase [K00133; EC 1.2.1.11]
